(5Z)-dodecenoate biosynthesis II in Faecalibacterium prausnitzii
Subsystem of Generated by homology with MetaCyc database (JunGeng/Microbiota-D3), a genome-scale metabolic model of Faecalibacterium prausnitzii. It holds 3 reactions and 3 genes.

1. decanoate oxidase, EC 1.3.3.6
   Decanoyl-ACP + oxygen -> hydrogen peroxide + O-(S-2E-decenoylpantetheine-4'-phosphoryl)-L-serine residue  (system)
   Genes: WP_005935305.1

2. trans-2-decenoyl-ACP isomerase;(2E)-dec-2-enoyl-[acp] isomerase;trans-2-decenoyl-[acyl-carrier-protein] isomerase;trans-2-decenoyl-[acyl-carrier protein] isomerase, EC 5.3.3.14
   O-(S-2E-decenoylpantetheine-4'-phosphoryl)-L-serine residue <-> Cis-delta-3-decenoyl-ACPs  (system)
   Genes: WP_005935305.1 or WP_005935313.1

3. (5Z)-3-oxo-dodec-5-enoyl-[acp] synthase;beta-keto-cis-Delta5-dodecenoyl-[acp] synthase, EC 2.3.1.179, 2.3.1.41
   Cis-delta-3-decenoyl-ACPs + Malonyl-acyl-carrierprotein- + H+ -> Acyl carrier protein + CO2 + O-[S-3-oxo-(5Z-dodecenoylpantetheine)-4'-phosphoryl]-L-serine residue  (system)
   Genes: WP_005935311.1
   Evidence: PMID 11566998

Genes: WP_005935305.1, WP_005935313.1, WP_005935311.1